Organism: Saccharomyces cerevisiae
Category: Metabolite Pathway / Metabolic

Description
The biosynthesis of cardiolipin (CL) begins in the endoplasmic reticulum. Glycerone phosphate interacts with an NADPH resulting in the release of NADP and glycerol 3-phosphate. Glycerol 3-phosphate reacts with glycerol-3-phosphate O-acyltransferase resulting in the release of 1-acyl-sn-glycerol 3-phosphate (lysophosphatidic acid or LysoPA). The resulting compound reacts with an acyl-CoA via lysophosphatidate acyltransferase, resulting in the release of a phosphatidic acid (PA or 1,2-diacyl-sn-glycerol 3-phosphate). Phosphatidic acid is transported to the mitochondrial outer membrane. Once in, it gets transported into the mitochondrial inner membrane. The phosphatidic acid reacts with cytidine triphosphate through a phosphatidate cytidyltransferase resulting in the release of a CDP-diacylglycerol (CDP-DG). The resulting compound reacts with a glycerol 3-phosphate through a CDP-diacylglycerol-glycerol-3-phosphate 3-phosphatidyltransferase resulting in the release of cytidine monophosphate and phosphatidylglycerophosphate (PGP). PGP reacts with phosphatidylglycerophosphatase GEP4 resulting in the release of phosphatidylglycerol (PG). PG reacts with a CDP-DG through a cardiolipin synthase resulting in the release of CL and cytidine monophosphate. Cardiolipin remodelling begins with the removal of an acyl chain to form 1-monolysocardiolipin (1-MLCL) via the lipase Cld1p. This is followed by the enzyme Taz1p transferring an acyl chain from a phospholipid (e.g. phosphatidylcholine) to reform cardiolipin.

Proteins
Glycerol-3-phosphate O-acyltransferase 2 (GPT2, P36148); Glycerol-3-phosphate O-acyltransferase 1 (SCT1, P32784); acyl-CoA:lyso-phospholipid acyltransferase (ALE1, Q08548); Probable 1-acyl-sn-glycerol-3-phosphate acyltransferase (SLC1, P33333); Lipase 4 (TGL4, P36165); Lysophosphatidic acid:oleoyl-CoA acyltransferase 1 (LOA1, Q06508); Lipase 5 (TGL5, Q12043); CDP-diacylglycerol--glycerol-3-phosphate 3-phosphatidyltransferase (PGS1, P25578); Phosphatidate cytidylyltransferase, mitochondrial (TAM41, P53230); Phosphatidylglycerophosphatase GEP4, mitochondrial (GEP4, P38812); Protein UPS1, mitochondrial (UPS1, Q05776); Mitochondrial distribution and morphology protein 34 (MDM34, P53083); Phosphatidate cytidylyltransferase (CDS1, P38221); Mitochondrial distribution and morphology protein 35 (MDM35, O60200); Maintenance of mitochondrial morphology protein 1 (MMM1, P41800); Mitochondrial distribution and morphology protein 10 (MDM10, P18409); Mitochondrial distribution and morphology protein 12 (MDM12, Q92328); Cardiolipin synthase (CMP-forming) (CRD1, Q07560); lipase Cldp1 (CENPK1137D_3078, N1P9W4); transacylase Taz1p (CENPK1137D_1833, N1NWI7)

Metabolites
(2E)-Hexadecenoyl-CoA; 1-MLCL(0:0/12:0/12:0/30:0); 1-palmitoylglycerol 3-phosphate; 2-MLCL(12:0/12:0/30:0/0:0); CDP-DG(12:0/12:0); CDP-DG(12:0/30:0); CL(12:0/12:0/12:0/30:0); Coenzyme A; Cytidine monophosphate; Cytidine triphosphate; Glycerol 3-phosphate; Glycerone phosphate; Hydrogen Ion; NADP; NADPH; PA(12:0/12:0); PG(12:0/12:0); PGP(12:0/12:0); Palmityl-CoA; Phosphate; Pyrophosphate; Water

Reactions and transport
1. Hydrogen Ion + Glycerone phosphate + NADPH => NADP + Glycerol 3-phosphate
2. (2E)-Hexadecenoyl-CoA + Glycerol 3-phosphate => Coenzyme A + 1-palmitoylglycerol 3-phosphate; catalysed by Glycerol-3-phosphate O-acyltransferase (GPT2, SCT1)
3. Palmityl-CoA + 1-palmitoylglycerol 3-phosphate => Coenzyme A + PA(12:0/12:0); catalysed by oleoyl-CoA: lysophosphatidate acyltransferase (LOA1, ALE1, TGL4, SLC1, TGL5)
4. Transport: PA(12:0/12:0) [Endoplasmic Reticulum] => PA(12:0/12:0) [Mitochondrial Outer Membrane]; transporter: ERMES COMPLEX (MMM1, MDM12, MDM10, MDM34)
5. Transport: PA(12:0/12:0) [Mitochondrial Outer Membrane] => PA(12:0/12:0) [Inner Membrane]; transporter: Ups1/Mdm35p heterodimer (UPS1, MDM35)
6. Cytidine triphosphate + Hydrogen Ion + PA(12:0/12:0) => CDP-DG(12:0/12:0) + Pyrophosphate; catalysed by Phosphatidate cytidylyltransferase (CDS1, TAM41); EC 2.7.7.41
7. CDP-DG(12:0/12:0) + Glycerol 3-phosphate => Cytidine monophosphate + PGP(12:0/12:0) + Hydrogen Ion; catalysed by CDP-diacylglycerol--glycerol-3-phosphate 3-phosphatidyltransferase (PGS1); EC 2.7.8.5
8. Water + PGP(12:0/12:0) => PG(12:0/12:0) + Phosphate; catalysed by Phosphatidylglycerophosphatase GEP4, mitochondrial (GEP4); EC 3.1.3.27
9. PG(12:0/12:0) + CDP-DG(12:0/30:0) => Cytidine monophosphate + Hydrogen Ion + CL(12:0/12:0/12:0/30:0); catalysed by Cardiolipin synthase (CMP-forming) (CRD1); EC 2.7.8.41
10. CL(12:0/12:0/12:0/30:0) => CL(12:0/12:0/12:0/30:0) (the change is not specified)
11. CL(12:0/12:0/12:0/30:0) => 1-MLCL(0:0/12:0/12:0/30:0); catalysed by lipase Cldp1 (CENPK1137D_3078)
12. 1-MLCL(0:0/12:0/12:0/30:0) => 2-MLCL(12:0/12:0/30:0/0:0)
13. 2-MLCL(12:0/12:0/30:0/0:0) => 2-MLCL(12:0/12:0/30:0/0:0) (the change is not specified)
14. 2-MLCL(12:0/12:0/30:0/0:0) => CL(12:0/12:0/12:0/30:0); catalysed by transacylase Taz1p (CENPK1137D_1833)

References
PMID 8196651, PMID 7961476, PMID 15210723, PMID 7476212, PMID 8789261, PMID 9169874, PMID 11544256, PMID 8196765, PMID 24374639, PMID 7608137, PMID 1332308, PMID 8972579, PMID 8203164

Pathway: Cardiolipin Biosynthesis CL(12:0/12:0/12:0/30:0) (SMP0005087, PW005885)